EMBL GEMs Chlorobium phaeobacteroides BS1: Alternate Carbon Metabolism
Organism: Chlorobium phaeobacteroides BS1
33 reactions and 32 genes.
The model file names no subsystems; reactions are grouped by the subsystem or pathway that their identifiers have in BiGG, VMH, KEGG or MetaCyc, so a group may be only a fragment of its pathway.

1. S-Propane-1,2-diol facilitated transport
   (S)-Propane-1,2-diol [extracellular space] ⇌ (S)-Propane-1,2-diol [cytosol]

2. Lacaldehyde reductase (S-propane-1,2-diol forming), EC 1.1.1.77
   H+ + L-Lactaldehyde + NADH ⇌ (S)-Propane-1,2-diol + NAD+  (cytosol)
   Genes: WP_012474892.1 or WP_012475496.1

3. Arabinose-5-phosphate isomerase, EC 5.3.1.13
   D-Ribulose 5-phosphate ⇌ D-Arabinose 5-phosphate  (cytosol)
   Genes: WP_041471456.1

4. N-acetylmuramate 6-phosphate hydrolase, EC 4.2.1.126
   N-acetylmuramate 6-phosphate + H2O → N-Acetyl-D-glucosamine 6-phosphate + D-Lactate  (cytosol)

5. N-acetylmannosamine 6-phosphate epimerase, EC 5.1.3.9
   N-Acetyl-D-mannosamine 6-phosphate ⇌ N-Acetyl-D-glucosamine 6-phosphate  (cytosol)

6. Alcohol dehydrogenase (glycerol), EC 1.1.1.72
   D-Glyceraldehyde + H+ + NADH ⇌ Glycerol + NAD+  (cytosol)
   Genes: WP_012474892.1

7. Glycerol kinase, EC 2.7.1.30
   ATP + Glycerol → ADP + Glycerol 3-phosphate + H+  (cytosol)
   Genes: WP_012474394.1

8. Glycerol-3-phosphate dehydrogenase (NADP), EC 1.1.1.94
   Glycerol 3-phosphate + NADP+ ⇌ Dihydroxyacetone phosphate + H+ + NADPH  (cytosol)
   Genes: WP_012475794.1

9. Alkaline phosphatase, EC 3.1.3.2
   Dihydroxyacetone phosphate + H2O → Dihydroxyacetone + Phosphate  (cytosol)
   Genes: WP_012473966.1 or WP_012475822.1

10. Alcohol dehydrogenase (butanol), EC 1.1.1, 1.1.1.-
   NAD+ + Butanol ⇌ Butanal + H+ + NADH  (cytosol)
   Genes: WP_012474892.1

11. Aldehyde dehydrogenase (acetaldehyde, NAD), EC 1.2.1.5
   Acetaldehyde + H2O + NAD+ → Acetate + 2 H+ + NADH  (cytosol)
   Genes: WP_012475496.1

12. N-acetyl-D-mannosamine kinase, EC 2.7.1.60
   N-Acetyl-D-mannosamine + ATP → N-Acetyl-D-mannosamine 6-phosphate + ADP + H+  (cytosol)
   Genes: WP_012474034.1

13. L-fucose isomerase, EC 5.3.1.3
   D Arabinose ⇌ D-Ribulose  (cytosol)
   Genes: WP_012474276.1

14. 3,5-cyclic-nucleotide phosphodiesterase
   H2O + Cyclic diguanosine monophosphate → H+ + 5-Phosphoguanylyl(3->5)guanosine  (cytosol)
   Genes: WP_012474377.1 or WP_012475090.1

15. Hexokinase (D-mannose:ATP), EC 2.7.1.7
   ATP + D-Mannose → ADP + H+ + D-Mannose 6-phosphate  (cytosol)
   Genes: WP_012475909.1

16. Mannose-6-phosphate isomerase, EC 5.3.1.8
   D-Mannose 6-phosphate ⇌ D-Fructose 6-phosphate  (cytosol)
   Genes: WP_012473723.1 or WP_012474625.1

17. Phosphomannomutase, EC 5.4.2.8
   D-Mannose 1-phosphate ⇌ D-Mannose 6-phosphate  (cytosol)
   Genes: WP_012473876.1 or WP_012473902.1

18. Hexokinase (D-fructose:ATP), EC 2.7.1.4
   ATP + D-Fructose → ADP + D-Fructose 6-phosphate + H+  (cytosol)
   Genes: WP_012475909.1

19. 2-methylcitrate dehydratase, EC 4.2.1.79
   2-Methylcitrate → Cis-2-Methylaconitate + H2O  (cytosol)

20. 2-methylisocitrate dehydratase, EC 4.2.1.99
   Cis-2-Methylaconitate + H2O ⇌ Methylisocitrate  (cytosol)
   Genes: WP_012475212.1 or WP_012475816.1

21. Methylmalonyl-CoA mutase
   Succinyl-CoA → (S)-Methylmalonyl-CoA  (cytosol)
   Genes: WP_012474594.1

22. Methylmalonyl-CoA decarboxylase, EC 4.1.1.9
   H+ + (S)-Methylmalonyl-CoA → CO2 + Propanoyl-CoA  (cytosol)

23. Pyruvate synthase
   2-Oxobutanoate + CoA + Ferredoxin (oxidized form 4:2) ⇌ CO2 + H+ + Propanoyl-CoA + Ferredoxin (reduced form 4:2)  (cytosol)

24. 4-methyl-2-oxopentaoate dehydrogenase (ferredoxin)
   4-Methyl-2-oxopentanoate + CoA + Ferredoxin (oxidized form 4:2) ⇌ CO2 + H+ + Isovaleryl-CoA + Ferredoxin (reduced form 4:2)  (cytosol)

25. 3-oxoacid CoA-transferase (Succinyl-CoA: 3-methylbutanoate)
   Succinyl-CoA + 3-Methylbutanoic acid ⇌ Succinate + Isovaleryl-CoA  (cytosol)

26. Methylmalonyl-CoA epimerase, EC 5.1.99.1
   (R)-Methylmalonyl-CoA ⇌ (S)-Methylmalonyl-CoA  (cytosol)
   Genes: WP_012474596.1

27. Methylmalonyl-CoA mutase, EC 5.4.99.2
   Succinyl-CoA → (R)-Methylmalonyl-CoA  (cytosol)
   Genes: WP_012474594.1

28. Maltose trehalose isomerase, EC 5.4.99.16
   Trehalose ⇌ Maltose  (cytosol)
   Genes: WP_012473700.1

29. Phosphoglycolate phosphatase, EC 3.1.3.18
   2-Phosphoglycolate + H2O → Glycolate + Phosphate  (cytosol)
   Genes: WP_012473974.1 or WP_012474641.1 or WP_041471465.1

30. Phosphoglucomutase, EC 5.4.2.5
   D-Glucose 1-phosphate ⇌ D-Glucose 6-phosphate  (cytosol)
   Genes: WP_012473902.1 or WP_012474608.1 or WP_012475836.1 or WP_041471361.1

31. Phosphopentomutase, EC 5.4.2, 5.4.2.2, 5.4.2.7
   Alpha-D-Ribose 1-phosphate ⇌ Alpha-D-Ribose 5-phosphate  (cytosol)
   Genes: WP_012473902.1

32. Ribokinase, EC 2.7.1.15
   ATP + D-Ribose → ADP + H+ + Alpha-D-Ribose 5-phosphate  (cytosol)

33. UDPglucose 4-epimerase, EC 5.1.3.2
   UDPglucose ⇌ UDPgalactose  (cytosol)
   Genes: WP_012473577.1 or WP_012473842.1 or WP_012475519.1 or WP_012475555.1 or WP_012475859.1